One subsystem of Core_model_1_0_0_alpha (Subasree514/Flux_Simulations), a genome-scale metabolic model of an organism or community that the file does not name: 6 reactions.

1. GLUC1PADENYLTRANS-RXN:Glucose-1-phosphate adenylyltransferase, EC 2.7.7.27
   ATP + GLC-1-P + H+ => ADP-D-GLUCOSE + PPi  (plastid)

2. GLYCOGENSYN-RXN:Starch (bacterial glycogen) synthase, EC 2.4.1.21
   ADP-D-GLUCOSE => STARCH + ADP + H+  (plastid)

3. PHOSPHOGLUCMUT-RXN:|Phosphoglucomutase|, EC 5.4.2.2
   GLC-1-P <=> GLC-6-P  (cytoplasm)

4. PGLUCISOM-RXN:Glucose-6-phosphate isomerase, EC 5.3.1.9
   GLC-6-P <=> FRUCTOSE-6P  (cytoplasm)

5. PHOSPHOGLUCMUT-RXN:|Phosphoglucomutase|, EC 5.4.2.2
   GLC-1-P <=> GLC-6-P  (plastid)

6. PGLUCISOM-RXN:Glucose-6-phosphate isomerase, EC 5.3.1.9
   GLC-6-P <=> FRUCTOSE-6P  (plastid)

Subsystem: starch biosynthesis